bin_145 (David-Lee86/min-com-choc): pyrimidine deoxyribonucleotide phosphorylation
Organism: an organism or community that the file does not name
4 reactions and 2 genes.

1. ATP:CMP phosphotransferase
   ATP + dCMP => ADP + dCDP  (cytosol)

2. ATP:nucleoside-diphosphate phosphatransferase
   ATP + dCDP => ADP + dCTP  (cytosol)
   Genes: bin_145_contig14_140087_140518_-

3. ATP:dTMP phosphotransferase
   ATP + dTMP => ADP + dTDP  (cytosol)
   Genes: bin_145_contig18_36320_36952_-

4. ATP:nucleoside-diphosphate phosphatransferase
   ATP + dTDP => ADP + dTTP  (cytosol)
   Genes: bin_145_contig14_140087_140518_-